Cardiolipin Biosynthesis CL(13:0/16:0/16:0/16:0) (SMP0269369)

Organism: Mus musculus
Category: Metabolite Pathway / Metabolic

Description
Cardiolipin (CL) is an important component of the inner mitochondrial membrane where it constitutes about 20% of the total lipid composition. It is essential for the optimal function of numerous enzymes that are involved in mitochondrial energy metabolism (Wikipedia). Cardiolipin biosynthesis occurs mainly in the mitochondria, but there also exists an alternative synthesis route for CDP-diacylglycerol that takes place in the endoplasmic reticulum. This second route may supplement this pathway. All membrane-localized enzymes are coloured dark green in the image. First, dihydroxyacetone phosphate (or glycerone phosphate) from glycolysis is used by the cytosolic enzyme glycerol-3-phosphate dehydrogenase [NAD(+)] to synthesize sn-glycerol 3-phosphate. Second, the mitochondrial outer membrane enzyme glycerol-3-phosphate acyltransferase esterifies an acyl-group to the sn-1 position of sn-glycerol 3-phosphate to form 1-acyl-sn-glycerol 3-phosphate (lysophosphatidic acid or LPA). Third, the enzyme 1-acyl-sn-glycerol-3-phosphate acyltransferase converts LPA into phosphatidic acid (PA or 1,2-diacyl-sn-glycerol 3-phosphate) by esterifying an acyl-group to the sn-2 position of the glycerol backbone. PA is then transferred to the inner mitochondrial membrane to continue cardiolipin synthesis. Fourth, magnesium-dependent phosphatidate cytidylyltransferase catalyzes the conversion of PA into CDP-diacylglycerol. Fifth, CDP-diacylglycerol--glycerol-3-phosphate 3-phosphatidyltransferase synthesizes phosphatidylglycerophosphate (PGP). Sixth, phosphatidylglycerophosphatase and protein-tyrosine phosphatase dephosphorylates PGP to form phosphatidylglycerol (PG). Last, cardiolipin synthase catalyzes the synthesis of cardiolipin by transferring a phosphatidyl group from a second CDP-diacylglycerol to PG. It requires a divalent metal cation cofactor.

References
PMID 3027100, PMID 3755721, PMID 3015943, PMID 1721057, PMID 16682971, PMID 16141072